Porphyrin metabolism - Bifidobacterium longum DJO10A
KEGG pathway blj00860
Organism: Bifidobacterium longum DJO10A (Prokaryotes > Bacteria > Actinomycetota > Bifidobacterium)
The steps and any description are KEGG's general ones. This genome's genes are matched to them by orthology.
Class: Metabolism > Metabolism of cofactors and vitamins

[Reactions]
L-Glutamate => L-Glutamyl-tRNA(Glu). tRNA(Glu) + L-Glutamate + ATP <=> L-Glutamyl-tRNA(Glu) + Diphosphate + AMP (R05578, EC 6.1.1.17). Catalysed by glutamyl-tRNA synthetase: gltX1 (BLD_1261).
